One subsystem of YT_bin_29_pep (JianfengLiu1/Biohydrogen_GEMs_iMeta), a genome-scale metabolic model of an organism or community that the file does not name: 7 reactions and 7 genes.
The model file names no subsystems; reactions are grouped by the subsystem or pathway that their identifiers have in BiGG, VMH, KEGG or MetaCyc, so a group may be only a fragment of its pathway.

1. Glycerate kinase, EC 2.7.1.165, 2.7.1.31
   ATP + (R)-Glycerate → D-Glycerate 2-phosphate + ADP + H+  (cytosol)
   Genes: YT_bin_29_GM000067
   Rhea 27377, 27378; KEGG R08572; MetaNetX MNXR100329

2. Phosphoglycerate dehydrogenase, EC 1.1.1.95
   3-Phospho-D-glycerate + Nicotinamide adenine dinucleotide → 3-Phosphohydroxypyruvate + H+ + Nicotinamide adenine dinucleotide - reduced  (cytosol)
   Genes: YT_bin_29_GM000655
   Rhea 12641, 12642; KEGG R01513; MetaNetX MNXR102527

3. Phosphoserine transaminase, EC 2.6.1.52
   3-Phosphohydroxypyruvate + L-Glutamate → 2-Oxoglutarate + O-Phospho-L-serine  (cytosol)
   Rhea 14329, 14330; KEGG R04173; MetaNetX MNXR103225

4. Phosphoserine phosphatase (L-serine), EC 3.1.3.3
   H2O + O-Phospho-L-serine → Phosphate + L-Serine  (cytosol)
   Genes: YT_bin_29_GM001000
   Rhea 21208, 21209; KEGG R00582; MetaNetX MNXR103260

5. Glycine hydroxymethyltransferase, reversible, EC 2.1.2.1
   L-Serine + 5,6,7,8-Tetrahydrofolate ⇌ Glycine + H2O + 5,10-Methylenetetrahydrofolate  (cytosol)
   Genes: YT_bin_29_GM000456 or YT_bin_29_GM000914
   Rhea 15481, 15482; KEGG R00945; MetaNetX MNXR100142

6. Glycine C-acetyltransferase, EC 2.3.1.29, 2.3.1.37
   Acetyl-CoA + Glycine ⇌ L-2-Amino-3-oxobutanoate + Coenzyme A  (cytosol)
   Genes: YT_bin_29_GM001094
   Rhea 20736, 20737; KEGG R00371; MetaNetX MNXR100313

7. L-threonine dehydrogenase, EC 1.1.1.103
   Nicotinamide adenine dinucleotide + L-Threonine → L-2-Amino-3-oxobutanoate + H+ + Nicotinamide adenine dinucleotide - reduced  (cytosol)
   Genes: YT_bin_29_GM001071
   Rhea 13161, 13162; KEGG R01465; MetaNetX MNXR103402

Subsystem: Glycine and Serine Metabolism